A KEGG organism pathway
Organism: Nocardia mangyaensis (Prokaryotes > Bacteria > Actinomycetota > Nocardia)
Genes are placed on KEGG's reference pathway by orthology. The organism may not use every step.

[Reaction sequence 1 (genes listed for only part of it)]
1. trans-Cinnamate => cis-3-(3-Carboxyethenyl)-3,5-cyclohexadiene-1,2-diol. trans-Cinnamate + Oxygen + NADH + H+ <=> cis-3-(3-Carboxyethenyl)-3,5-cyclohexadiene-1,2-diol + NAD+ (R06783, EC 1.14.12.19). Catalysed by 3-phenylpropionate/trans-cinnamate dioxygenase ferredoxin reductase component: BOX37_06545, BOX37_15235, BOX37_27385, BOX37_27690.
2. cis-3-(3-Carboxyethenyl)-3,5-cyclohexadiene-1,2-diol => trans-2,3-Dihydroxycinnamate. Reaction R06785. No gene is listed for this step.
3. From the substrate of step 1: trans-Cinnamate => trans-3-Hydroxycinnamate. Reaction R06781. No gene is listed for this step.
4. trans-3-Hydroxycinnamate => trans-2,3-Dihydroxycinnamate. trans-3-Hydroxycinnamate + Oxygen + NADH + H+ <=> trans-2,3-Dihydroxycinnamate + H2O + NAD+ (R06787, EC 1.14.13.127). Catalysed by 3-(3-hydroxy-phenyl)propionate hydroxylase: BOX37_17295, BOX37_19990.
5. trans-2,3-Dihydroxycinnamate => 2-Hydroxy-6-ketononatrienedioate. Reaction R06788. No gene is listed for this step.
6. 2-Hydroxy-6-ketononatrienedioate => 2-Hydroxy-2,4-pentadienoate. Reaction R06789. No gene is listed for this step.
7. 2-Hydroxy-2,4-pentadienoate => 4-Hydroxy-2-oxopentanoate. 2-Hydroxy-2,4-pentadienoate + H2O <=> 4-Hydroxy-2-oxopentanoate (R02601, EC 4.2.1.80). Catalysed by 2-keto-4-pentenoate hydratase: BOX37_02145, BOX37_11735.
8. 4-Hydroxy-2-oxopentanoate => Acetaldehyde. Acetaldehyde + Pyruvate <=> 4-Hydroxy-2-oxopentanoate (R00750, EC 4.1.3.39). Catalysed by 4-hydroxy 2-oxovalerate aldolase: BOX37_02155, BOX37_11725.
9. Acetaldehyde => Acetyl-CoA. Acetaldehyde + CoA + NAD+ <=> Acetyl-CoA + NADH + H+ (R00228, EC 1.2.1.10). Catalysed by acetaldehyde dehydrogenase: BOX37_02150, BOX37_11730.

[Further reactions]
- 2-Hydroxymuconate <=> gamma-Oxalocrotonate (R03966, EC 5.3.2.6). Catalysed by 4-oxalocrotonate tautomerase: BOX37_20620.
- 2-Hydroxy-5-methyl-cis,cis-muconate <=> 2-Oxo-5-methyl-cis-muconate (R05389, EC 5.3.2.6). Catalysed by 4-oxalocrotonate tautomerase: BOX37_20620.
- 4-Methylbenzyl alcohol => p-Tolualdehyde. 4-Methylbenzyl alcohol + NAD+ <=> p-Tolualdehyde + NADH + H+ (R05282, EC 1.1.1.90). Catalysed by aryl-alcohol dehydrogenase: BOX37_15765, BOX37_20015.
- 2-Methylbenzyl alcohol => 2-Methylbenzaldehyde. 2-Methylbenzyl alcohol + NAD+ <=> 2-Methylbenzaldehyde + NADH + H+ (R05348, EC 1.1.1.90). Catalysed by aryl-alcohol dehydrogenase: BOX37_15765, BOX37_20015.
- 3-Methylbenzyl alcohol => 3-Methylbenzaldehyde. 3-Methylbenzyl alcohol + NAD+ <=> 3-Methylbenzaldehyde + NADH + H+ (R05347, EC 1.1.1.90). Catalysed by aryl-alcohol dehydrogenase: BOX37_15765, BOX37_20015.
- 2-Oxo-2,3-dihydrofuran-5-acetate => 3-Oxoadipate. 2-Oxo-2,3-dihydrofuran-5-acetate + H2O <=> 3-Oxoadipate (R02991, EC 3.1.1.24). Catalysed by 3-oxoadipate enol-lactonase: BOX37_04415, BOX37_10975, BOX37_12910.
- Benzyl alcohol => Benzaldehyde. Benzyl alcohol + NAD+ <=> Benzaldehyde + NADH + H+ (R01763, EC 1.1.1.90). Catalysed by aryl-alcohol dehydrogenase: BOX37_15765, BOX37_20015.
- 2-Hydroxycyclohexane-1-carbonyl-CoA => 2-Oxocyclohexane-1-carbonyl-CoA. 2-Hydroxycyclohexane-1-carbonyl-CoA + NAD+ <=> 2-Oxocyclohexane-1-carbonyl-CoA + NADH + H+ (R05582, EC 1.1.1.-). Catalysed by 2-hydroxycyclohexanecarboxyl-CoA dehydrogenase: BOX37_18075.
- 2-Carboxy-2,5-dihydro-5-oxofuran-2-acetate => 2-Oxo-2,3-dihydrofuran-5-acetate. 2-Carboxy-2,5-dihydro-5-oxofuran-2-acetate <=> 2-Oxo-2,3-dihydrofuran-5-acetate + CO2 (R03470, EC 4.1.1.44). Catalysed by 4-carboxymuconolactone decarboxylase: BOX37_14165, BOX37_18420, BOX37_21975.
- 3,4-Dihydroxy-9,10-secoandrosta-1,3,5(10)-triene-9,17-dione => 3-Hydroxy-5,9,17-trioxo-4,5:9,10-disecoandrosta-1(10),2-dien-4-oate. 3,4-Dihydroxy-9,10-secoandrosta-1,3,5(10)-triene-9,17-dione + Oxygen <=> 3-Hydroxy-5,9,17-trioxo-4,5:9,10-disecoandrosta-1(10),2-dien-4-oate (R04597, EC 1.13.11.25). Catalysed by 3,4-dihydroxy-9,10-secoandrosta-1,3,5(10)-triene-9,17-dione 4,5-dioxygenase: BOX37_02175, BOX37_11855.
- 3-Hydroxy-5,9,17-trioxo-4,5:9,10-disecoandrosta-1(10),2-dien-4-oate => 3-[(3aS,4S,7aS)-7a-Methyl-1,5-dioxo-octahydro-1H-inden-4-yl]propanoate. 3-Hydroxy-5,9,17-trioxo-4,5:9,10-disecoandrosta-1(10),2-dien-4-oate + H2O <=> 3-[(3aS,4S,7aS)-7a-Methyl-1,5-dioxo-octahydro-1H-inden-4-yl]propanoate + (2Z,4Z)-2-Hydroxyhexa-2,4-dienoate (R09883, EC 3.7.1.17). Catalysed by 4,5:9,10-diseco-3-hydroxy-5,9,17-trioxoandrosta-1(10),2-diene-4-oate hydrolase: BOX37_02180.
- 2,4-Dichlorophenol => 3,5-Dichlorocatechol. 2,4-Dichlorophenol + Oxygen + NADPH + H+ <=> 3,5-Dichlorocatechol + NADP+ + H2O (R03997, EC 1.14.13.20). Catalysed by 2,4-dichlorophenol 6-monooxygenase: BOX37_13460.
- 4-Chlorophenol => 4-Chlorocatechol. 4-Chlorophenol + Oxygen + NADPH + H+ <=> 4-Chlorocatechol + NADP+ + H2O (R05441, EC 1.14.13.20). Catalysed by 2,4-dichlorophenol 6-monooxygenase: BOX37_13460.
- 3-(3-Hydroxyphenyl)propanoic acid => 3-(2,3-Dihydroxyphenyl)propanoate. 3-(3-Hydroxyphenyl)propanoic acid + Oxygen + NADH + H+ <=> 3-(2,3-Dihydroxyphenyl)propanoate + H2O + NAD+ (R06786, EC 1.14.13.127). Catalysed by 3-(3-hydroxy-phenyl)propionate hydroxylase: BOX37_17295, BOX37_19990.
- Phenylpropanoate => cis-3-(Carboxy-ethyl)-3,5-cyclo-hexadiene-1,2-diol. Phenylpropanoate + Oxygen + NADH + H+ <=> cis-3-(Carboxy-ethyl)-3,5-cyclo-hexadiene-1,2-diol + NAD+ (R06782, EC 1.14.12.19). Catalysed by 3-phenylpropionate/trans-cinnamate dioxygenase ferredoxin reductase component: BOX37_06545, BOX37_15235, BOX37_27385, BOX37_27690.
- 1-Hydroxymethylnaphthalene => 1-Naphthaldehyde. 1-Hydroxymethylnaphthalene + NAD+ <=> 1-Naphthaldehyde + NADH + H+ (R06917, EC 1.1.1.1). Catalysed by S-(hydroxymethyl)glutathione dehydrogenase / alcohol dehydrogenase: BOX37_07575; alcohol dehydrogenase, propanol-preferring: BOX37_13970, BOX37_16160, BOX37_24075.
- (2-Naphthyl)methanol => 2-Naphthaldehyde. (2-Naphthyl)methanol + NAD+ <=> 2-Naphthaldehyde + NADH + H+ (R06927, EC 1.1.1.1). Catalysed by S-(hydroxymethyl)glutathione dehydrogenase / alcohol dehydrogenase: BOX37_07575; alcohol dehydrogenase, propanol-preferring: BOX37_13970, BOX37_16160, BOX37_24075.

This pathway is Degradation of aromatic compounds - Nocardia mangyaensis.
KEGG pathway nsl01220
Class: Pathway map
